SRR9220721.asm1 (Gibbons-Lab/2021_microbiome_course_data): Transport, Outer Membrane
Organism: an organism or community that the file does not name
87 reactions and 28 genes.
The model file names no subsystems; reactions are grouped by the subsystem or pathway that their identifiers have in BiGG, VMH, KEGG or MetaCyc, so a group may be only a fragment of its pathway.

reaction | equation | compartment | EC | gene rule | PMID
14GLUCANtexi: 1,4-alpha-D-glucan transport via diffusion (extracellular to periplasm) irreversible | 1,4-alpha-D-glucan [extracellular space] => 1,4-alpha-D-glucan [periplasm] | several | 2.4.1.161 | k141_195_163 | -
25DKGLCNtex: 2 5 diketo D gluconate transport via diffusion  extracellular to periplasm | 2,5-diketo-D-gluconate [extracellular space] <=> 2,5-diketo-D-gluconate [periplasm] | several | - | - | -
3MBtex: 3-methylbutanoic acid transport via diffusion (extracellular to periplasm) | 3-Methylbutanoic acid [extracellular space] <=> 3-Methylbutanoic acid [periplasm] | several | - | - | -
3OXOADPt_ex: 3OXOADPt LPAREN ex RPAREN | 3-Oxoadipate [extracellular space] <=> 3-Oxoadipate [periplasm] | several | - | - | -
4ABZGLUtex: P-aminobenzoyl glutamate transport via diffusion (extracellular to periplasm) | 4-aminobenzoyl-glutamate [extracellular space] <=> 4-aminobenzoyl-glutamate [periplasm] | several | - | k141_140_5 or k141_196_58 or k141_206_36 or k141_28_85 | -
6ATHAtexi: 6 acetylthiohexanoic acid transport via diffusion  extracellular to periplasm | 6 acetylthiohexanoic acid [extracellular space] => 6 acetylthiohexanoic acid [periplasm] | several | - | - | -
ACNAMtex: N-acetylneuraminate transport via diffusion (extracellular to periplasm) | N-Acetylneuraminate [extracellular space] <=> N-Acetylneuraminate [periplasm] | several | - | k141_140_5 or k141_186_11 or k141_206_36 | -
ADNtex: Adenosine transport via diffusion (extracellular to periplasm) | Adenosine [extracellular space] <=> Adenosine [periplasm] | several | - | k141_120_123 | -
AI2tex: Ai2 transport, outer membrane | (2R,4S)-2-methyl-2,3,3,4-tetrahydroxytetrahydrofuran [extracellular space] <=> (2R,4S)-2-methyl-2,3,3,4-tetrahydroxytetrahydrofuran [periplasm] | several | - | k141_140_5 or k141_196_58 or k141_206_36 or k141_28_85 | -
ALAHIStex: L Alaninylhistidine transport via diffusion  extracellular to periplasm | L alaninylhistidine [extracellular space] <=> L alaninylhistidine [periplasm] | several | - | - | -
ALALEUtex: L Alaninylleucine transport via diffusion  extracellular to periplasm | L alaninylleucine [extracellular space] <=> L alaninylleucine [periplasm] | several | - | - | -
ALATHRtex: L Alaninylthreonine transport via diffusion  extracellular to periplasm | L alaninylthreonine [extracellular space] <=> L alaninylthreonine [periplasm] | several | - | - | -
ALATRPtex: L Alaninyltryptophan transport via diffusion  extracellular to periplasm | L alaninyltryptophan [extracellular space] <=> L alaninyltryptophan [periplasm] | several | - | - | -
APCtex: Ampicilin transport  extracellular | Ampicillin [extracellular space] <=> Ampicillin [periplasm] | several | - | - | -
ASO4tex: Arsenate transporter (extracellular to periplasm) | Arsenate [extracellular space] <=> Arsenate [periplasm] | several | - | - | -
BZtex: Benzoate transport via diffusion (extracellular to periplasm) | Benzoate [extracellular space] <=> Benzoate [periplasm] | several | - | - | -
CARNtex: L Carnosine transport via diffusion  extracellular to periplasm | L-Carnosine [extracellular space] <=> L-Carnosine [periplasm] | several | - | - | -
CMtpp: Chloramphenicol transport via TolC system | Chloramphenicol [periplasm] + H+ [periplasm] => Chloramphenicol [extracellular space] + H+ [cytosol] | several | - | (k141_120_174 and k141_120_175 and k141_122_28) or (k141_120_174 and k141_120_175 and k141_66_10) or (k141_120_175 and k141_122_28 and k141_160_39) or (k141_122_176 and k141_122_177 and k141_122_178) | -
COt_1: Co transport via diffusion (extracellular to periplasm) | Carbon monoxide [extracellular space] <=> Carbon monoxide [periplasm] | several | - | none (spontaneous) | -
CPGNtonex: Coprogen transport via ton system (extracellular) | Coprogen [extracellular space] + H+ [periplasm] => Coprogen [periplasm] + H+ [cytosol] | several | - | (k141_122_1 and k141_122_2 and k141_17_7) or (k141_122_1 and k141_122_2 and k141_17_7 and k141_72_7) | -
CREATtex: Creatine transport via diffusion  extracellular to periplasm | Creatine cytosol [extracellular space] <=> Creatine cytosol [periplasm] | several | - | - | -
CU2tonex: Cupper transport via ton system  extracellular | Copper [extracellular space] + H+ [periplasm] => Copper [periplasm] + H+ [cytosol] | several | - | k141_122_1 and k141_122_2 | -
DADNtex: Deoxyadenosine transport via diffusion (extracellular to periplasm) | Deoxyadenosine [extracellular space] <=> Deoxyadenosine [periplasm] | several | - | k141_120_123 | -
DCYTtex: Deoxycytidine transport via diffusion (extracellular to periplasm) | Deoxycytidine [extracellular space] <=> Deoxycytidine [periplasm] | several | - | k141_120_123 | -
DDCAtexi: Fatty acid (dodecanoate) transport via facilitated irreversible diffusion (extracellular to periplasm) | Dodecanoate (n-C12:0) [extracellular space] => Dodecanoate (n-C12:0) [periplasm] | several | - | k141_160_132 | -
DORNtex: D ornithine transport via diffusion  extracellular to periplasm | D-Ornithine [extracellular space] <=> D-Ornithine [periplasm] | several | - | - | -
DOXRBCNtpp: Doxorubicin transport via TolC system | Doxorubicin [periplasm] + H+ [periplasm] => Doxorubicin [extracellular space] + H+ [cytosol] | several | - | (k141_120_174 and k141_120_175 and k141_122_28) or (k141_120_175 and k141_122_28 and k141_160_39) | -
DURItex: Deoxyuridine transport via diffusion (extracellular to periplasm) | Deoxyuridine [extracellular space] <=> Deoxyuridine [periplasm] | several | - | k141_120_123 | -
DVALtex: D valine transport via diffusion  extracellular to periplasm | D Valine [extracellular space] <=> D Valine [periplasm] | several | - | - | -
FADtex: FAD transport, outer membrane | Flavin adenine dinucleotide oxidized [periplasm] <=> Flavin adenine dinucleotide oxidized [extracellular space] | several | - | k141_140_5 or k141_196_58 or k141_206_36 or k141_28_85 | -
FE3DCITtonex: Ferric-dicitrate transport via ton system (extracellular) | Fe(III)dicitrate [extracellular space] + H+ [periplasm] => Fe(III)dicitrate [periplasm] + H+ [cytosol] | several | - | (k141_122_1 and k141_122_2 and k141_46_9) or (k141_122_1 and k141_122_2 and k141_128_136 and k141_17_7) or (k141_122_1 and k141_122_2 and k141_17_7 and k141_46_9) | -
FE3DHBZStonex: Ferric 2,3-dihydroxybenzoylserine transport via ton system (extracellular) | Ferric 2,3-dihydroxybenzoylserine [extracellular space] + H+ [periplasm] => Ferric 2,3-dihydroxybenzoylserine [periplasm] + H+ [cytosol] | several | - | (k141_122_1 and k141_122_2 and k141_17_7) or (k141_122_1 and k141_122_2 and k141_17_7 and k141_206_96) or (k141_122_1 and k141_122_2 and k141_17_7 and k141_38_1) or (k141_122_1 and k141_122_2 and k141_17_7 and k141_40_98) | -
FE3HOXtonex: Fe(III)hydroxamine transport via ton system (extracellular) | Fe(III)hydroxamate [extracellular space] + H+ [periplasm] => Fe(III)hydroxamate [periplasm] + H+ [cytosol] | several | - | (k141_122_1 and k141_122_2 and k141_17_7) or (k141_122_1 and k141_122_2 and k141_17_7 and k141_186_263) | -
FEENTERtonex: Fe-enterobactin transport via ton system (extracellular) | Fe-enterobactin [extracellular space] + H+ [periplasm] => Fe-enterobactin [periplasm] + H+ [cytosol] | several | - | (k141_122_1 and k141_122_2 and k141_17_7) or (k141_122_1 and k141_122_2 and k141_187_2) or (k141_122_1 and k141_122_2 and k141_17_7 and k141_187_2) | -
FEOXAMtonex: Ferroxamine transport via ton system (extracellular) | Generic ferrioxamine-Fe-III [extracellular space] + H+ [periplasm] => Generic ferrioxamine-Fe-III [periplasm] + H+ [cytosol] | several | - | (k141_122_1 and k141_122_2 and k141_17_7) or (k141_122_1 and k141_122_2 and k141_186_263) or (k141_122_1 and k141_122_2 and k141_17_7 and k141_186_263) | -
FMNtex: FMN transport, outer membrane | FMN C17H19N4O9P [periplasm] <=> FMN C17H19N4O9P [extracellular space] | several | - | k141_140_5 or k141_196_58 or k141_206_36 or k141_28_85 | -
FUSAtpp: Fusidic acid transport via TolC system | Fusidic acid [periplasm] + H+ [periplasm] => Fusidic acid [extracellular space] + H+ [cytosol] | several | - | (k141_120_174 and k141_120_175 and k141_122_28) or (k141_120_175 and k141_122_28 and k141_160_39) | -
GLYGLNtex: L Glycinylglutamine transport via diffusion  extracellular to periplasm | L glycinylglutamine [extracellular space] <=> L glycinylglutamine [periplasm] | several | - | - | -
GLYGLUtex: L Histidinylglycine transport via diffusion  extracellular to periplasm | L glycinylglutamate [extracellular space] <=> L glycinylglutamate [periplasm] | several | - | - | -
GLYGLYtex: L Glycinylglycine transport via diffusion  extracellular to periplasm | Glycylglycine [extracellular space] <=> Glycylglycine [periplasm] | several | - | - | -
GLYMETtex: L Glycinylmethionine transport via diffusion  extracellular to periplasm | L Glycinylmethionine [extracellular space] <=> L Glycinylmethionine [periplasm] | several | - | - | -
GLYPHEtex: L GlyPhe transport via diffusion  extracellular to periplasm | Glycylphenylalanine [extracellular space] <=> Glycylphenylalanine [periplasm] | several | - | - | -
GLYSERtex: L Glycinylserine transport via diffusion  extracellular to periplasm | L glycinylserine [extracellular space] <=> L glycinylserine [periplasm] | several | - | - | -
GUAtex: Guanine transport via diffusion (extracellular to periplasm) | Guanine [extracellular space] <=> Guanine [periplasm] | several | - | k141_120_123 | -
HAT40tex: S 3 Hydroxyacetylthio acid transport diffusion C40  extracellularperiplasm | 3 Hydroxy 4 acetylthiobutanoic acid [periplasm] <=> 3 Hydroxy 4 acetylthiobutanoic acid [extracellular space] | several | - | - | -
HDCAtexi: Hexadecanoate transport via facilitated irreversible diffusion (extracellular to periplasm) | Hexadecanoate (n-C16:0) [extracellular space] => Hexadecanoate (n-C16:0) [periplasm] | several | - | k141_160_132 | -
HDCEAtexi: Hexadecenoate transport via facilitated irreversible diffusion (extracellular to periplasm) | Hexadecenoate (n-C16:1) [extracellular space] => Hexadecenoate (n-C16:1) [periplasm] | several | - | k141_160_132 | -
HISGLYtex: L Histidinylglycine transport via diffusion  extracellular to periplasm | L histidinylglycine [extracellular space] <=> L histidinylglycine [periplasm] | several | - | - | -
HISHIStex: L Histidinylhistidine transport via diffusion  extracellular to periplasm | L histidinylhistidine [extracellular space] <=> L histidinylhistidine [periplasm] | several | - | - | -
HPAtex: 4-hydroxyphenylacetate transport via diffusion (extracellular to periplasm) | 4-Hydroxyphenylacetate [extracellular space] <=> 4-Hydroxyphenylacetate [periplasm] | several | - | k141_140_5 or k141_196_58 or k141_206_36 or k141_28_85 | -
HPAtexi: Heptanoate transport via diffusion  extracellular to periplasm | Heptanoate [extracellular space] => Heptanoate [periplasm] | several | - | - | -
IND3ACtex: Indole 3 acetate transport  exterior | Indole 3 acetate [periplasm] <=> Indole 3 acetate [extracellular space] | several | - | - | -
INStex: Inosine transport via diffusion (extracellular to periplasm) | Inosine [extracellular space] <=> Inosine [periplasm] | several | - | k141_120_123 | -
LEULEUtex: Leucylleucine transport via diffusion  extracellular to periplasm | Leucylleucine [extracellular space] <=> Leucylleucine [periplasm] | several | - | - | -
LNLCtexi: Linoleic acid  n C182  transport periplasm | Linoleic acid (all cis C18:2) n-6 [extracellular space] => Linoleic acid (all cis C18:2) n-6 [periplasm] | several | - | - | -
MALTHXtexi: Maltohexaose transport via diffusion (extracellular to periplasm) irreversible | Maltohexaose [extracellular space] => Maltohexaose [periplasm] | several | - | k141_195_163 | -
MALTPTtexi: MaltopentaoseMaltotriose transport via diffusion (extracellular to periplasm) irreversible | Maltopentaose [extracellular space] => Maltopentaose [periplasm] | several | - | k141_195_163 | -
MALTTRtexi: Maltotriose transport via diffusion (extracellular to periplasm) irreversible | Maltotriose [extracellular space] => Maltotriose [periplasm] | several | - | k141_195_163 | -
MALTTTRtexi: MaltotetraoseMaltotriose transport via diffusion (extracellular to periplasm) irreversible | Maltotetraose [extracellular space] => Maltotetraose [periplasm] | several | - | k141_195_163 | -
MALTtexi: MaltoseMaltotriose transport via diffusion (extracellular to periplasm) irreversible | Maltose [extracellular space] => Maltose [periplasm] | several | - | k141_195_163 | -
METGLCURtex: 1-O-methyl-Beta-D-glucuronate via diffusion (extracellular) | 1-O-methyl-Beta-D-glucuronate [extracellular space] <=> 1-O-methyl-Beta-D-glucuronate [periplasm] | several | - | k141_140_5 or k141_196_58 or k141_206_36 or k141_28_85 | -
MINOHPtexi: Myo-inositol phosphate transport via diffusion (extracellular to periplasm) | Myo-Inositol hexakisphosphate [extracellular space] => Myo-Inositol hexakisphosphate [periplasm] | several | - | - | -
M_Xylt1: M xylene  outer membrane porin transport | M-Xylene [extracellular space] <=> M-Xylene [periplasm] | several | - | - | -
NONAtexi: Nonanoate transport via diffusion  extracellular to periplasm | Nonanoate [extracellular space] => Nonanoate [periplasm] | several | - | - | -
OCDCAtexi: Octadecanoate transport via facilitated irreversible diffusion (extracellular to periplasm) | Octadecanoate (n-C18:0) [extracellular space] => Octadecanoate (n-C18:0) [periplasm] | several | - | k141_160_132 | -
OCDCEAtexi: Octadecenoate (n-C18:1) transport via facilitated irreversible diffusion (extracellular to periplasm) | Octadecenoate (n-C18:1) [extracellular space] => Octadecenoate (n-C18:1) [periplasm] | several | - | k141_160_132 | -
PENTSOtex: Pentasulfonate transport via diffusion  extracellular to periplasm | Pentanesulfonate [extracellular space] <=> Pentanesulfonate [periplasm] | several | - | - | -
PHEDCAtexi: 1  Phenyldecanoic acid transport via diffusion  extracellular to periplasm | 10 Phenyldecanoic acid [extracellular space] => 10 Phenyldecanoic acid [periplasm] | several | - | - | -
PHEHPAtexi: 7 Phenylheptanoic acid transport via diffusion  extracellular to periplasm | 7 Phenylheptanoic acid [extracellular space] => 7 Phenylheptanoic acid [periplasm] | several | - | - | -
PHEHXAtexi: 6 Phenylhexanoic transport via diffusion  extracellular to periplasm | 6 Phenylhexanoic acid [extracellular space] => 6 Phenylhexanoic acid [periplasm] | several | - | - | -
PHEMEtonex: Heme ton dependend transport system  extracellular to periplasm | H+ [periplasm] + Protoheme [extracellular space] => H+ [cytosol] + Protoheme [periplasm] | several | - | k141_122_1 and k141_122_2 and k141_43_19 | -
PHENONAtexi: 9 Phenylnonanoic acid transport via diffusion  extracellular to periplasm | 9 Phenylnonanoic acid [extracellular space] => 9 Phenylnonanoic acid [periplasm] | several | - | - | -
PHEOCTAtexi: 8 Phenyloctanoic acid transport via diffusion  extracellular to periplasm | 8 Phenyloctanoic acid [extracellular space] => 8 Phenyloctanoic acid [periplasm] | several | - | - | -
PHEPTtexi: 5 Phenylvaleric acid transport via diffusion  extracellular to periplasm | 5 phenylvaleric acid [extracellular space] => 5 phenylvaleric acid [periplasm] | several | - | - | -
PTAtex: Pentanoate transport via diffusion (extracellular to periplasm) | Pentanoate [extracellular space] <=> Pentanoate [periplasm] | several | - | - | -
PTSLAtexi: 6E  Octadec 6 enoic acid transport via facilitated irreversible diffusion  extracellular to periplasm | Petroselaidic acid [extracellular space] => Petroselaidic acid [periplasm] | several | - | - | -
P_Xylt1: P xylene  outer membrane porin transport | P-methyltoluene [extracellular space] <=> P-methyltoluene [periplasm] | several | - | - | -
SALCHS4FEtonex: Salmochelin S4 Fe III transport via ton system extracellular | H+ [periplasm] + Salmochelin-S4-Fe-III [extracellular space] => H+ [cytosol] + Salmochelin-S4-Fe-III [periplasm] | several | - | (k141_122_1 and k141_122_2 and k141_17_7 and k141_187_2) or (k141_122_1 and k141_122_2 and k141_17_7 and k141_206_96) | -
SHEMEtonex: Siroheme ton dependend transport system  extracellular to periplasm | H+ [periplasm] + Siroheme [extracellular space] => H+ [cytosol] + Siroheme [periplasm] | several | - | k141_122_1 and k141_122_2 and k141_43_19 | -
TNTtex: Trinitrotoluene transport via diffusion  extracellular to periplasm  irreversible | 2 4 6 Trinitrotoluene [extracellular space] => 2 4 6 Trinitrotoluene [periplasm] | several | - | - | -
TTDCAtexi: Tetradecanoate transport via facilitated irreversible diffusion (extracellular to periplasm) | Tetradecanoate (n-C14:0) [extracellular space] => Tetradecanoate (n-C14:0) [periplasm] | several | - | k141_160_132 | -
TTDCEAtexi: Tetradecenoate transport via facilitated irreversible diffusion (extracellular to periplasm) | Tetradecenoate (n-C14:1) [extracellular space] => Tetradecenoate (n-C14:1) [periplasm] | several | - | k141_160_132 | -
TTRCYCtpp: Tetracycline transport via TolC system | H+ [periplasm] + Tetracycline [periplasm] => H+ [cytosol] + Tetracycline [extracellular space] | several | - | (k141_120_174 and k141_120_175 and k141_122_28) or (k141_120_174 and k141_120_175 and k141_66_10) or (k141_120_175 and k141_122_28 and k141_160_39) or (k141_122_176 and k141_122_177 and k141_122_178) | -
URItex: Uridine transport via diffusion (extracellular to periplasm) | Uridine [extracellular space] <=> Uridine [periplasm] | several | - | k141_120_123 | -
VACCtex: Vacenic acid  transport via  extracellular to periplasm | Vaccenic acid [extracellular space] => Vaccenic acid [periplasm] | several | - | - | -
NOVBCNtex: Novobiocin transport via diffusion (extracellular to periplasm) | Novobiocin [extracellular space] <=> Novobiocin [periplasm] | several | - | none (spontaneous) | -
NOVBCNtpp: Novobiocin transport via TolC system | H+ [periplasm] + Novobiocin [periplasm] => H+ [cytosol] + Novobiocin [extracellular space] | several | - | (k141_120_174 and k141_120_175 and k141_122_28) or (k141_120_175 and k141_122_28 and k141_160_39) | -